Pathway: Metabolic pathways - Hydrogenophaga sp. PAMC20947 (part 3 of 8)
KEGG pathway hyc01100
Organism: Hydrogenophaga sp. PAMC20947 (Prokaryotes > Bacteria > Betaproteobacteria > Hydrogenophaga)
Projected from a reference pathway through KEGG orthologs, so not all of it need apply to this organism.

[Shikimate pathway, phosphoenolpyruvate + erythrose-4P => chorismate (module M00022, complete in this genome)]
Step 6: Shikimate 3-phosphate <=> 5-O-(1-Carboxyvinyl)-3-phosphoshikimate. Phosphoenolpyruvate + Shikimate 3-phosphate <=> Orthophosphate + 5-O-(1-Carboxyvinyl)-3-phosphoshikimate (R03460, EC 2.5.1.19). Catalysed by 3-phosphoshikimate 1-carboxyvinyltransferase: E5678_01785.
Step 7: 5-O-(1-Carboxyvinyl)-3-phosphoshikimate <=> Chorismate. 5-O-(1-Carboxyvinyl)-3-phosphoshikimate <=> Chorismate + Orthophosphate (R01714, EC 4.2.3.5). Catalysed by chorismate synthase: aroC (E5678_02085).

[UDP-MurNAc biosynthesis, Fru-6P => UDP-MurNAc (module M00995, complete in this genome)]
Step 1: D-Fructose 6-phosphate <=> D-Glucosamine 6-phosphate. L-Glutamine + D-Fructose 6-phosphate <=> L-Glutamate + D-Glucosamine 6-phosphate (R00768, EC 2.6.1.16). Catalysed by glutamine---fructose-6-phosphate transaminase (isomerizing): glmS (E5678_13580).
Step 2: D-Glucosamine 6-phosphate <=> alpha-D-Glucosamine 1-phosphate. alpha-D-Glucosamine 1-phosphate <=> D-Glucosamine 6-phosphate (R02060, EC 5.4.2.10). Catalysed by phosphoglucosamine mutase: glmM (E5678_06295).
Step 3: alpha-D-Glucosamine 1-phosphate <=> N-Acetyl-alpha-D-glucosamine 1-phosphate. Acetyl-CoA + alpha-D-Glucosamine 1-phosphate <=> CoA + N-Acetyl-alpha-D-glucosamine 1-phosphate (R05332, EC 2.3.1.157). Catalysed by bifunctional UDP-N-acetylglucosamine pyrophosphorylase / glucosamine-1-phosphate N-acetyltransferase: glmU (E5678_13595).
Step 4: N-Acetyl-alpha-D-glucosamine 1-phosphate <=> UDP-N-acetyl-alpha-D-glucosamine. UTP + N-Acetyl-alpha-D-glucosamine 1-phosphate <=> Diphosphate + UDP-N-acetyl-alpha-D-glucosamine (R00416, EC 2.7.7.23). Catalysed by bifunctional UDP-N-acetylglucosamine pyrophosphorylase / glucosamine-1-phosphate N-acetyltransferase: glmU.
Step 5: UDP-N-acetyl-alpha-D-glucosamine <=> UDP-N-acetyl-3-(1-carboxyvinyl)-D-glucosamine. Phosphoenolpyruvate + UDP-N-acetyl-alpha-D-glucosamine <=> UDP-N-acetyl-3-(1-carboxyvinyl)-D-glucosamine + Orthophosphate (R00660, EC 2.5.1.7). Catalysed by UDP-N-acetylglucosamine 1-carboxyvinyltransferase: murA (E5678_12225).
Step 6: UDP-N-acetyl-3-(1-carboxyvinyl)-D-glucosamine <=> UDP-N-acetylmuramate. UDP-N-acetylmuramate + NAD+ <=> UDP-N-acetyl-3-(1-carboxyvinyl)-D-glucosamine + NADH + H+ (R03191, EC 1.3.1.98). Catalysed by UDP-N-acetylmuramate dehydrogenase: murB (E5678_10495). Alternatively: UDP-N-acetylmuramate + NADP+ <=> UDP-N-acetyl-3-(1-carboxyvinyl)-D-glucosamine + NADPH + H+ (R03192, EC 1.3.1.98). Catalysed by UDP-N-acetylmuramate dehydrogenase: murB.

[Tryptophan biosynthesis, chorismate => tryptophan (module M00023, complete in this genome)]
Step 1: Chorismate <=> Anthranilate. Chorismate + Ammonia <=> Anthranilate + Pyruvate + H2O (R00985, EC 4.1.3.27). Catalysed by anthranilate synthase component I: E5678_15655; anthranilate synthase component II: E5678_15650. Alternatively: Chorismate + L-Glutamine <=> Anthranilate + Pyruvate + L-Glutamate (R00986, EC 4.1.3.27). Catalysed by anthranilate synthase component I: E5678_15655; anthranilate synthase component II: E5678_15650.
Step 2: Anthranilate <=> N-(5-Phospho-D-ribosyl)anthranilate. N-(5-Phospho-D-ribosyl)anthranilate + Diphosphate <=> Anthranilate + 5-Phospho-alpha-D-ribose 1-diphosphate (R01073, EC 2.4.2.18). Catalysed by anthranilate phosphoribosyltransferase: trpD (E5678_15635).
Step 3: N-(5-Phospho-D-ribosyl)anthranilate <=> 1-(2-Carboxyphenylamino)-1-deoxy-D-ribulose 5-phosphate (R03509, EC 5.3.1.24). Catalysed by phosphoribosylanthranilate isomerase: E5678_00990.
Step 4: 1-(2-Carboxyphenylamino)-1-deoxy-D-ribulose 5-phosphate <=> Indoleglycerol phosphate. 1-(2-Carboxyphenylamino)-1-deoxy-D-ribulose 5-phosphate <=> Indoleglycerol phosphate + CO2 + H2O (R03508, EC 4.1.1.48). Catalysed by indole-3-glycerol phosphate synthase: trpC (E5678_15630).
Step 5: Indoleglycerol phosphate <=> L-Tryptophan. L-Serine + Indoleglycerol phosphate <=> L-Tryptophan + D-Glyceraldehyde 3-phosphate + H2O (R02722, EC 4.2.1.20). Catalysed by tryptophan synthase alpha chain: E5678_00980; tryptophan synthase beta chain: trpB (E5678_00985).

[Glyoxylate cycle (module M00012, complete in this genome)]
Step 1: Acetyl-CoA + Oxaloacetate <=> Citrate. Reaction R00351 (E5678_01030), as in step 1 of module M00009.
Step 2: Citrate <=> cis-Aconitate. Reaction R01325 (E5678_01095, acnA, acnB), as in step 2 of module M00009.
Step 3: cis-Aconitate <=> Isocitrate. Reaction R01900 (E5678_01095, acnA, acnB), as in step 2 of module M00009.
Step 4: Isocitrate <=> Glyoxylate. Isocitrate <=> Succinate + Glyoxylate (R00479, EC 4.1.3.1). Catalysed by isocitrate/methylisocitrate lyase: aceA (E5678_03180).
Step 5: Acetyl-CoA + Glyoxylate <=> (S)-Malate. (S)-Malate + CoA <=> Acetyl-CoA + H2O + Glyoxylate (R00472, EC 2.3.3.9). Catalysed by malate synthase: E5678_15875.
Step 6: (S)-Malate <=> Oxaloacetate. Reaction R00342 (E5678_01065), as in step 10 of module M00009.

[Threonine biosynthesis, aspartate => homoserine => threonine (module M00018, complete in this genome)]
Step 1: L-Aspartate <=> 4-Phospho-L-aspartate. Reaction R00480 (E5678_02805), as in step 1 of module M00016.
Step 2: 4-Phospho-L-aspartate <=> L-Aspartate 4-semialdehyde. Reaction R02291 (asd), as in step 2 of module M00016.
Step 3: L-Aspartate 4-semialdehyde <=> L-Homoserine. L-Homoserine + NAD+ <=> L-Aspartate 4-semialdehyde + NADH + H+ (R01773, EC 1.1.1.3). Catalysed by homoserine dehydrogenase: E5678_07085. Alternatively: L-Homoserine + NADP+ <=> L-Aspartate 4-semialdehyde + NADPH + H+ (R01775, EC 1.1.1.3). Catalysed by homoserine dehydrogenase: E5678_07085.
Step 4: L-Homoserine <=> O-Phospho-L-homoserine. ATP + L-Homoserine <=> ADP + O-Phospho-L-homoserine (R01771, EC 2.7.1.39). Catalysed by homoserine kinase type II: E5678_07790.
Step 5: O-Phospho-L-homoserine <=> L-Threonine. O-Phospho-L-homoserine + H2O <=> L-Threonine + Orthophosphate (R01466, EC 4.2.3.1). Catalysed by threonine synthase: E5678_07080.

[Pyrimidine deoxyribonucleotide biosynthesis, UDP => dTTP (module M00938, complete in this genome)]
Step 1: UDP <=> dUDP. Reaction R02018 (E5678_18565, E5678_20610, E5678_20605), as in step 7 of module M00053.
Step 2: dUDP <=> dUTP. Reaction R02331 (E5678_03940), as in step 8 of module M00053.
Step 3: dUTP <=> dUMP. dUTP + H2O <=> dUMP + Diphosphate (R02100, EC 3.6.1.23). Catalysed by dUTP diphosphatase: E5678_07705.
Step 4: dUMP <=> dTMP. dUMP + 5,10-Methylenetetrahydrofolate <=> Dihydrofolate + dTMP (R02101, EC 2.1.1.45). Catalysed by thymidylate synthase: E5678_01995.
Step 5: dTMP <=> dTDP. ATP + dTMP <=> ADP + dTDP (R02094, EC 2.7.4.9). Catalysed by dTMP kinase: E5678_05820.
Step 6: dTDP <=> dTTP. ATP + dTDP <=> ADP + dTTP (R02093, EC 2.7.4.6). Catalysed by nucleoside-diphosphate kinase: E5678_03940.

[Adenine ribonucleotide degradation, AMP => Urate (module M00958, complete in this genome)]
Step 1: AMP <=> IMP. Reaction R00181. No gene is listed for this step.
Step 2: IMP <=> Inosine. IMP + H2O <=> Inosine + Orthophosphate (R01126, EC 3.1.3.5). Catalysed by 5'-nucleotidase: E5678_12570; 5'/3'-nucleotidase: surE (E5678_07305).
Step 3: From the substrate of step 1: AMP <=> Adenosine. AMP + H2O <=> Adenosine + Orthophosphate (R00183, EC 3.1.3.5). Catalysed by 5'-nucleotidase: E5678_12570; 5'/3'-nucleotidase: surE.
Step 4: Adenosine <=> Inosine. Adenosine + H2O <=> Inosine + Ammonia (R01560, EC 3.5.4.4). Catalysed by purine-nucleoside/S-methyl-5'-thioadenosine phosphorylase / adenosine deaminase: pgeF (E5678_06730).
Step 5: Inosine <=> Hypoxanthine. Inosine + Orthophosphate <=> Hypoxanthine + alpha-D-Ribose 1-phosphate (R01863, EC 2.4.2.1). Catalysed by purine-nucleoside/S-methyl-5'-thioadenosine phosphorylase / adenosine deaminase: pgeF; purine/pyrimidine-nucleoside phosphorylase: E5678_10475.
Step 6: Hypoxanthine <=> Xanthine. Hypoxanthine + NAD+ + H2O <=> Xanthine + NADH + H+ (R01768, EC 1.17.1.4). Catalysed by xanthine dehydrogenase small subunit: xdhA (E5678_00435); xanthine dehydrogenase large subunit: xdhB (E5678_00430).
Step 7: Xanthine <=> Urate. Xanthine + NAD+ + H2O <=> Urate + NADH + H+ (R02103, EC 1.17.1.4). Catalysed by xanthine dehydrogenase small subunit: xdhA; xanthine dehydrogenase large subunit: xdhB.

[Ornithine biosynthesis, glutamate => ornithine (module M00028, complete in this genome)]
Step 1: L-Glutamate <=> N-Acetyl-L-glutamate. Acetyl-CoA + L-Glutamate <=> CoA + N-Acetyl-L-glutamate (R00259, EC 2.3.1.1). Catalysed by glutamate N-acetyltransferase / amino-acid N-acetyltransferase: argJ (E5678_12070); amino-acid N-acetyltransferase: E5678_05065; N-acetylglutamate synthase: E5678_07055.
Step 2: N-Acetyl-L-glutamate <=> N-Acetyl-L-glutamate 5-phosphate. ATP + N-Acetyl-L-glutamate <=> ADP + N-Acetyl-L-glutamate 5-phosphate (R02649, EC 2.7.2.8). Catalysed by acetylglutamate kinase: argB (E5678_20000).
Step 3: N-Acetyl-L-glutamate 5-phosphate <=> N-Acetyl-L-glutamate 5-semialdehyde. N-Acetyl-L-glutamate 5-semialdehyde + Orthophosphate + NADP+ <=> N-Acetyl-L-glutamate 5-phosphate + NADPH + H+ (R03443, EC 1.2.1.38). Catalysed by N-acetyl-gamma-glutamyl-phosphate reductase: argC (E5678_17970).
Step 4: N-Acetyl-L-glutamate 5-semialdehyde <=> N-Acetylornithine. N-Acetylornithine + 2-Oxoglutarate <=> N-Acetyl-L-glutamate 5-semialdehyde + L-Glutamate (R02283, EC 2.6.1.11). Catalysed by acetylornithine/N-succinyldiaminopimelate aminotransferase: E5678_01180.
Step 5: N-Acetylornithine <=> L-Ornithine. N-Acetylornithine + L-Glutamate <=> L-Ornithine + N-Acetyl-L-glutamate (R02282, EC 2.3.1.35). Catalysed by glutamate N-acetyltransferase / amino-acid N-acetyltransferase: argJ.

[Guanine ribonucleotide biosynthesis, IMP => GDP,GTP (module M00050, complete in this genome)]
Step 1: IMP <=> Xanthosine 5'-phosphate. IMP + NAD+ + H2O <=> Xanthosine 5'-phosphate + NADH + H+ (R01130, EC 1.1.1.205). Catalysed by IMP dehydrogenase: guaB (E5678_05445).
Step 2: Xanthosine 5'-phosphate <=> GMP. ATP + Xanthosine 5'-phosphate + Ammonia <=> AMP + Diphosphate + GMP (R01230, EC 6.3.5.2). Catalysed by GMP synthase (glutamine-hydrolysing): guaA (E5678_05450), E5678_16715. Alternatively: ATP + Xanthosine 5'-phosphate + L-Glutamine + H2O <=> AMP + Diphosphate + GMP + L-Glutamate (R01231, EC 6.3.5.2). Catalysed by GMP synthase (glutamine-hydrolysing): guaA, E5678_16715.
Step 3: GMP <=> GDP. ATP + GMP <=> ADP + GDP (R00332, EC 2.7.4.8). Catalysed by guanylate kinase: E5678_11745.
Step 4: GDP <=> GTP. ATP + GDP <=> ADP + GTP (R00330, EC 2.7.4.6). Catalysed by nucleoside-diphosphate kinase: E5678_03940.

[Pyrimidine ribonucleotide biosynthesis, UMP => UDP/UTP,CDP/CTP (module M00052, complete in this genome)]
Step 1: UMP <=> UDP. ATP + UMP <=> ADP + UDP (R00158, EC 2.7.4.22). Catalysed by uridylate kinase: E5678_03695.
Step 2: UDP <=> UTP. ATP + UDP <=> ADP + UTP (R00156, EC 2.7.4.6). Catalysed by nucleoside-diphosphate kinase: E5678_03940.
Step 3: UTP <=> CTP. ATP + UTP + Ammonia <=> ADP + Orthophosphate + CTP (R00571, EC 6.3.4.2). Catalysed by CTP synthase: E5678_01610. Alternatively: ATP + UTP + L-Glutamine + H2O <=> ADP + Orthophosphate + CTP + L-Glutamate (R00573, EC 6.3.4.2). Catalysed by CTP synthase: E5678_01610.
Step 4: CTP <=> CDP. ATP + CDP <=> ADP + CTP (R00570, EC 2.7.4.6). Catalysed by nucleoside-diphosphate kinase: E5678_03940.

[Ectoine biosynthesis, aspartate => ectoine (module M00033, complete in this genome)]
Step 1: L-Aspartate <=> 4-Phospho-L-aspartate. Reaction R00480 (E5678_02805), as in step 1 of module M00016.
Step 2: 4-Phospho-L-aspartate <=> L-Aspartate 4-semialdehyde. Reaction R02291 (asd), as in step 2 of module M00016.
Step 3: L-Aspartate 4-semialdehyde <=> L-2,4-Diaminobutanoate. L-Glutamate + L-Aspartate 4-semialdehyde <=> 2-Oxoglutarate + L-2,4-Diaminobutanoate (R06977, EC 2.6.1.76). Catalysed by diaminobutyrate-2-oxoglutarate transaminase: ectB (E5678_08795).
Step 4: L-2,4-Diaminobutanoate <=> N(gamma)-Acetyldiaminobutyrate. L-2,4-Diaminobutanoate + Acetyl-CoA <=> N(gamma)-Acetyldiaminobutyrate + CoA (R06978, EC 2.3.1.178). Catalysed by L-2,4-diaminobutyric acid acetyltransferase: ectA (E5678_08790).
Step 5: N(gamma)-Acetyldiaminobutyrate <=> Ectoine. N(gamma)-Acetyldiaminobutyrate <=> H2O + Ectoine (R06979, EC 4.2.1.108). Catalysed by L-ectoine synthase: E5678_08800.

[Histidine degradation, histidine => N-formiminoglutamate => glutamate (module M00045, complete in this genome)]
Step 1: L-Histidine <=> Urocanate. L-Histidine <=> Urocanate + Ammonia (R01168, EC 4.3.1.3). Catalysed by histidine ammonia-lyase: hutH (E5678_07385).
Step 2: Urocanate <=> 4-Imidazolone-5-propanoate. 4-Imidazolone-5-propanoate <=> Urocanate + H2O (R02914, EC 4.2.1.49). Catalysed by urocanate hydratase: E5678_07390.
Step 3: 4-Imidazolone-5-propanoate <=> N-Formimino-L-glutamate. 4-Imidazolone-5-propanoate + H2O <=> N-Formimino-L-glutamate (R02288, EC 3.5.2.7). Catalysed by imidazolonepropionase: E5678_07400.
Step 4: N-Formimino-L-glutamate <=> N-Formyl-L-glutamate. N-Formimino-L-glutamate + H2O <=> N-Formyl-L-glutamate + Ammonia (R02286, EC 3.5.3.13). Catalysed by formimidoylglutamate deiminase: E5678_07405.
Step 5: N-Formyl-L-glutamate <=> L-Glutamate. N-Formyl-L-glutamate + H2O <=> Formate + L-Glutamate (R00525, EC 3.5.1.68). Catalysed by N-formylglutamate deformylase: hutG (E5678_07410).

[NAD biosynthesis, aspartate => quinolinate => NAD (module M00115, complete in this genome)]
Step 1: L-Aspartate <=> Iminoaspartate. L-Aspartate + Oxygen <=> Iminoaspartate + Hydrogen peroxide (R00481, EC 1.4.3.16). Catalysed by L-aspartate oxidase: nadB (E5678_11180).
Step 2: Iminoaspartate <=> Quinolinate. Quinolinate + 2 H2O + Orthophosphate <=> Iminoaspartate + Glycerone phosphate (R04292, EC 2.5.1.72). Catalysed by quinolinate synthase: nadA (E5678_11760).
Step 3: Quinolinate <=> Nicotinate D-ribonucleotide. Nicotinate D-ribonucleotide + Diphosphate + CO2 <=> Quinolinate + 5-Phospho-alpha-D-ribose 1-diphosphate (R03348, EC 2.4.2.19). Catalysed by nicotinate-nucleotide pyrophosphorylase (carboxylating): nadC (E5678_11765).
Step 4: Nicotinate D-ribonucleotide <=> Deamino-NAD+. ATP + Nicotinate D-ribonucleotide <=> Diphosphate + Deamino-NAD+ (R03005, EC 2.7.7.1, 2.7.7.18). Catalysed by nicotinate-nucleotide adenylyltransferase: nadD (E5678_04430); HTH-type transcriptional regulator, transcriptional repressor of NAD biosynthesis genes: E5678_01585; bifunctional NMN adenylyltransferase/nudix hydrolase: E5678_00495.
Step 5: Deamino-NAD+ <=> NAD+. ATP + Deamino-NAD+ + L-Glutamine + H2O <=> AMP + Diphosphate + NAD+ + L-Glutamate (R00257, EC 6.3.5.1). Catalysed by NAD+ synthase (glutamine-hydrolysing): E5678_00490, E5678_04535.

[Pantothenate biosynthesis, valine/L-aspartate => pantothenate (module M00119, complete in this genome)]
Step 1: L-Valine <=> 3-Methyl-2-oxobutanoic acid. Reaction R01214 (E5678_16175), as in step 5 of module M00019.
Step 2: 3-Methyl-2-oxobutanoic acid <=> 2-Dehydropantoate. 5,10-Methylenetetrahydrofolate + 3-Methyl-2-oxobutanoic acid + H2O <=> Tetrahydrofolate + 2-Dehydropantoate (R01226, EC 2.1.2.11). Catalysed by 3-methyl-2-oxobutanoate hydroxymethyltransferase: panB (E5678_11770).
Step 3: 2-Dehydropantoate <=> (R)-Pantoate. (R)-Pantoate + NADP+ <=> 2-Dehydropantoate + NADPH + H+ (R02472, EC 1.1.1.169). Catalysed by 2-dehydropantoate 2-reductase: E5678_16095, E5678_16645.
Step 4: New starting compound: L-Aspartate <=> beta-Alanine. L-Aspartate <=> beta-Alanine + CO2 (R00489, EC 4.1.1.11). Catalysed by aspartate 1-decarboxylase: E5678_00325.
Step 5: (R)-Pantoate + beta-Alanine <=> Pantothenate. ATP + (R)-Pantoate + beta-Alanine <=> AMP + Diphosphate + Pantothenate (R02473, EC 6.3.2.1). Catalysed by pantoate--beta-alanine ligase: E5678_11775.

[Coenzyme A biosynthesis, pantothenate => CoA (module M00120, complete in this genome)]
Step 1: Pantothenate <=> D-4'-Phosphopantothenate. ATP + Pantothenate <=> ADP + D-4'-Phosphopantothenate (R03018, EC 2.7.1.33). Catalysed by type III pantothenate kinase: E5678_19930.
Step 2: D-4'-Phosphopantothenate <=> (R)-4'-Phosphopantothenoyl-L-cysteine. CTP + D-4'-Phosphopantothenate + L-Cysteine <=> CMP + Diphosphate + (R)-4'-Phosphopantothenoyl-L-cysteine (R04231, EC 6.3.2.5). Catalysed by phosphopantothenoylcysteine decarboxylase / phosphopantothenate---cysteine ligase: coaBC (E5678_01620), E5678_02635.
Step 3: (R)-4'-Phosphopantothenoyl-L-cysteine <=> Pantetheine 4'-phosphate. (R)-4'-Phosphopantothenoyl-L-cysteine <=> Pantetheine 4'-phosphate + CO2 (R03269, EC 4.1.1.36). Catalysed by phosphopantothenoylcysteine decarboxylase / phosphopantothenate---cysteine ligase: coaBC, E5678_02635.
Step 4: Pantetheine 4'-phosphate <=> Dephospho-CoA. ATP + Pantetheine 4'-phosphate <=> Diphosphate + Dephospho-CoA (R03035, EC 2.7.7.3). Catalysed by pantetheine-phosphate adenylyltransferase: coaD (E5678_11285).
Step 5: Dephospho-CoA <=> CoA. ATP + Dephospho-CoA <=> ADP + CoA (R00130, EC 2.7.1.24). Catalysed by dephospho-CoA kinase: E5678_12045.

[Homoprotocatechuate degradation, homoprotocatechuate => 2-oxohept-3-enedioate (module M00533, complete in this genome)]
Step 1: 3,4-Dihydroxyphenylacetate <=> 2-Hydroxy-5-carboxymethylmuconate semialdehyde. 3,4-Dihydroxyphenylacetate + Oxygen <=> 2-Hydroxy-5-carboxymethylmuconate semialdehyde (R03303, EC 1.13.11.15). Catalysed by 3,4-dihydroxyphenylacetate 2,3-dioxygenase: hpaD (E5678_16120).
Step 2: 2-Hydroxy-5-carboxymethylmuconate semialdehyde <=> 5-Carboxymethyl-2-hydroxymuconate. 2-Hydroxy-5-carboxymethylmuconate semialdehyde + NAD+ + H2O <=> 5-Carboxymethyl-2-hydroxymuconate + NADH + H+ (R04418, EC 1.1.1.312, 1.2.1.60). Catalysed by 5-carboxymethyl-2-hydroxymuconic-semialdehyde dehydrogenase: hpaE (E5678_16125); 2-hydroxy-4-carboxymuconate semialdehyde hemiacetal dehydrogenase: E5678_08750.
Step 3: 5-Carboxymethyl-2-hydroxymuconate <=> 5-Carboxy-2-oxohept-3-enedioate (R04379, EC 5.3.3.10). Catalysed by 5-carboxymethyl-2-hydroxymuconate isomerase: E5678_16115.
Step 4: 5-Carboxy-2-oxohept-3-enedioate <=> 2-Hydroxyhepta-2,4-dienedioate. 5-Carboxy-2-oxohept-3-enedioate <=> 2-Hydroxyhepta-2,4-dienedioate + CO2 (R04380, EC 4.1.1.68). Catalysed by 5-oxopent-3-ene-1,2,5-tricarboxylate decarboxylase / 2-hydroxyhepta-2,4-diene-1,7-dioate isomerase: E5678_16130, E5678_16135.
Step 5: 2-Hydroxyhepta-2,4-dienedioate <=> 2-Oxohept-3-enedioate. 2-Oxohept-3-enedioate <=> 2-Hydroxyhepta-2,4-dienedioate (R04134, EC 5.3.3.-). Catalysed by 5-oxopent-3-ene-1,2,5-tricarboxylate decarboxylase / 2-hydroxyhepta-2,4-diene-1,7-dioate isomerase: E5678_16130, E5678_16135.

[Molybdenum cofactor biosynthesis, GTP => molybdenum cofactor (module M00880, complete in this genome)]
Step 1: GTP <=> (8S)-3',8-Cyclo-7,8-dihydroguanosine 5'-triphosphate. GTP + S-Adenosyl-L-methionine + Reduced acceptor <=> (8S)-3',8-Cyclo-7,8-dihydroguanosine 5'-triphosphate + 5'-Deoxyadenosine + L-Methionine + Acceptor (R09394, EC 4.1.99.22). Catalysed by GTP 3',8-cyclase: moaA (E5678_06100).
Step 2: (8S)-3',8-Cyclo-7,8-dihydroguanosine 5'-triphosphate <=> Precursor Z. (8S)-3',8-Cyclo-7,8-dihydroguanosine 5'-triphosphate + H2O <=> Precursor Z + Diphosphate (R11372, EC 4.6.1.17). Catalysed by cyclic pyranopterin monophosphate synthase: moaC (E5678_18035).
Step 3: Precursor Z <=> Molybdopterin. Precursor Z + 2 Thiocarboxy-[sulfur-carrier protein] <=> Molybdopterin + 2 Sulfur-carrier protein (R09395, EC 2.8.1.12). Catalysed by molybdopterin synthase catalytic subunit: E5678_07060.
Step 4: Molybdopterin <=> Adenylated molybdopterin. ATP + Molybdopterin <=> Diphosphate + Adenylated molybdopterin (R09726, EC 2.7.7.75). Catalysed by molybdopterin adenylyltransferase: E5678_09585.
Step 5: Adenylated molybdopterin <=> Molybdoenzyme molybdenum cofactor. Adenylated molybdopterin + Molybdate <=> Molybdoenzyme molybdenum cofactor + AMP + H2O (R09735, EC 2.10.1.1). Catalysed by molybdopterin molybdotransferase: E5678_06110, E5678_07070.

[Adenine ribonucleotide biosynthesis, IMP => ADP,ATP (module M00049, complete in this genome)]
Step 1: IMP <=> N6-(1,2-Dicarboxyethyl)-AMP. GTP + IMP + L-Aspartate <=> GDP + Orthophosphate + N6-(1,2-Dicarboxyethyl)-AMP (R01135, EC 6.3.4.4). Catalysed by adenylosuccinate synthase: E5678_04015.
Step 2: N6-(1,2-Dicarboxyethyl)-AMP <=> AMP. N6-(1,2-Dicarboxyethyl)-AMP <=> Fumarate + AMP (R01083, EC 4.3.2.2). Catalysed by adenylosuccinate lyase: purB.
Step 3: AMP <=> ADP. ATP + AMP <=> 2 ADP (R00127, EC 2.7.4.3). Catalysed by adenylate kinase: E5678_04340.
Step 4: ADP <=> ATP. ATP + NDP <=> ADP + Nucleoside triphosphate (R00331, EC 2.7.4.6). Catalysed by nucleoside-diphosphate kinase: E5678_03940.

[Polyamine biosynthesis, arginine => agmatine => putrescine => spermidine (module M00133, complete in this genome)]
Step 1: L-Arginine <=> Agmatine. L-Arginine <=> Agmatine + CO2 (R00566, EC 4.1.1.19). Catalysed by arginine decarboxylase: E5678_05300.
Step 2: Agmatine <=> Putrescine. Agmatine + H2O <=> Putrescine + Urea (R01157, EC 3.5.3.11). Catalysed by agmatinase: speB (E5678_17100).
Step 3: New starting compound: S-Adenosyl-L-methionine <=> S-Adenosylmethioninamine. S-Adenosyl-L-methionine + H+ <=> S-Adenosylmethioninamine + CO2 (R00178, EC 4.1.1.50). Catalysed by S-adenosylmethionine decarboxylase: speD (E5678_14100).
Step 4: S-Adenosylmethioninamine + Putrescine <=> Spermidine. S-Adenosylmethioninamine + Putrescine <=> 5'-Methylthioadenosine + Spermidine (R01920, EC 2.5.1.16). Catalysed by spermidine synthase: E5678_14095, E5678_18900.

[CMP-KDO biosynthesis, ribulose-5P => CMP-KDO (module M00063, complete in this genome)]
Step 1: D-Ribulose 5-phosphate <=> D-Arabinose 5-phosphate. D-Arabinose 5-phosphate <=> D-Ribulose 5-phosphate (R01530, EC 5.3.1.13). Catalysed by arabinose-5-phosphate isomerase: E5678_17640.
Step 2: D-Arabinose 5-phosphate <=> 3-Deoxy-D-manno-octulosonate 8-phosphate. 3-Deoxy-D-manno-octulosonate 8-phosphate + Orthophosphate <=> Phosphoenolpyruvate + D-Arabinose 5-phosphate + H2O (R03254, EC 2.5.1.55). Catalysed by 2-dehydro-3-deoxyphosphooctonate aldolase (KDO 8-P synthase): E5678_01605.
Step 3: 3-Deoxy-D-manno-octulosonate 8-phosphate <=> 3-Deoxy-D-manno-octulosonate. 3-Deoxy-D-manno-octulosonate 8-phosphate + H2O <=> 3-Deoxy-D-manno-octulosonate + Orthophosphate (R03350, EC 3.1.3.45). Catalysed by 3-deoxy-D-manno-octulosonate 8-phosphate phosphatase (KDO 8-P phosphatase): E5678_17645.
Step 4: 3-Deoxy-D-manno-octulosonate <=> CMP-3-deoxy-D-manno-octulosonate. CTP + 3-Deoxy-D-manno-octulosonate <=> Diphosphate + CMP-3-deoxy-D-manno-octulosonate (R03351, EC 2.7.7.38). Catalysed by 3-deoxy-manno-octulosonate cytidylyltransferase (CMP-KDO synthetase): kdsB (E5678_04345).

[Entner-Doudoroff pathway, glucose-6P => glyceraldehyde-3P + pyruvate (module M00008, complete in this genome)]
Step 1: beta-D-Glucose 6-phosphate <=> D-Glucono-1,5-lactone 6-phosphate. beta-D-Glucose 6-phosphate + NADP+ <=> D-Glucono-1,5-lactone 6-phosphate + NADPH + H+ (R02736, EC 1.1.1.363, 1.1.1.49). Catalysed by glucose-6-phosphate 1-dehydrogenase: zwf (E5678_07960).
Step 2: D-Glucono-1,5-lactone 6-phosphate <=> 6-Phospho-D-gluconate. D-Glucono-1,5-lactone 6-phosphate + H2O <=> 6-Phospho-D-gluconate (R02035, EC 3.1.1.31). Catalysed by 6-phosphogluconolactonase: pgl (E5678_07965).
Step 3: 6-Phospho-D-gluconate <=> 2-Dehydro-3-deoxy-6-phospho-D-gluconate. 6-Phospho-D-gluconate <=> 2-Dehydro-3-deoxy-6-phospho-D-gluconate + H2O (R02036, EC 4.2.1.12). Catalysed by phosphogluconate dehydratase: E5678_07970.
Step 4: 2-Dehydro-3-deoxy-6-phospho-D-gluconate <=> D-Glyceraldehyde 3-phosphate + Pyruvate (R05605, EC 4.1.2.14). Catalysed by 2-dehydro-3-deoxyphosphogluconate aldolase / (4S)-4-hydroxy-2-oxoglutarate aldolase: eda (E5678_07975).

[Glycine cleavage system (module M00621, complete in this genome)]
Step 1: Glycine + Lipoylprotein <=> [Protein]-S8-aminomethyldihydrolipoyllysine + CO2 (R03425, EC 1.4.4.2). Catalysed by glycine cleavage system P protein (glycine dehydrogenase): gcvP (E5678_02205).
Step 2: [Protein]-S8-aminomethyldihydrolipoyllysine + Tetrahydrofolate <=> Dihydrolipoylprotein + 5,10-Methylenetetrahydrofolate + Ammonia (R04125, EC 2.1.2.10). Catalysed by glycine cleavage system T protein (aminomethyltransferase): gcvT (E5678_02220).
Step 3: Dihydrolipoylprotein <=> Lipoylprotein. Dihydrolipoylprotein + NAD+ <=> Lipoylprotein + NADH + H+ (R03815, EC 1.8.1.4). Catalysed by dihydrolipoyl dehydrogenase: lpdA.
Step 4: From the substrate of step 2: Glycine + Tetrahydrofolate <=> Ammonia + 5,10-Methylenetetrahydrofolate. Glycine + Tetrahydrofolate + NAD+ <=> 5,10-Methylenetetrahydrofolate + Ammonia + CO2 + NADH + H+ (R01221, EC 1.4.1.27). Catalysed by glycine cleavage system P protein (glycine dehydrogenase): gcvP; dihydrolipoyl dehydrogenase: lpdA; glycine cleavage system T protein (aminomethyltransferase): gcvT; glycine cleavage system H protein: gcvH (E5678_02215).

[Leucine biosynthesis, 2-oxoisovalerate => 2-oxoisocaproate (module M00432, complete in this genome)]
Step 1: 3-Methyl-2-oxobutanoic acid + Acetyl-CoA <=> alpha-Isopropylmalate. alpha-Isopropylmalate + CoA <=> Acetyl-CoA + 3-Methyl-2-oxobutanoic acid + H2O (R01213, EC 2.3.3.13). Catalysed by 2-isopropylmalate synthase: leuA (E5678_04585), E5678_04590.
Step 2: alpha-Isopropylmalate => (2R,3S)-3-Isopropylmalate. alpha-Isopropylmalate <=> 2-Isopropylmaleate + H2O (R03968, EC 4.2.1.33). Catalysed by 3-isopropylmalate/(R)-2-methylmalate dehydratase large subunit: leuC (E5678_01020); 3-isopropylmalate/(R)-2-methylmalate dehydratase small subunit: leuD (E5678_01015). Then: (2R,3S)-3-Isopropylmalate <=> 2-Isopropylmaleate + H2O (R04001, EC 4.2.1.33). Catalysed by 3-isopropylmalate/(R)-2-methylmalate dehydratase large subunit: leuC; 3-isopropylmalate/(R)-2-methylmalate dehydratase small subunit: leuD.
Step 3: (2R,3S)-3-Isopropylmalate <=> 4-Methyl-2-oxopentanoate. (2R,3S)-3-Isopropylmalate + NAD+ <=> (2S)-2-Isopropyl-3-oxosuccinate + NADH + H+ (R04426, EC 1.1.1.85). Catalysed by 3-isopropylmalate dehydrogenase: leuB (E5678_01010), E5678_14690. Then: 4-Methyl-2-oxopentanoate + CO2 <=> (2S)-2-Isopropyl-3-oxosuccinate (R01652). Non-enzymatic.

[Fatty acid biosynthesis, initiation (module M00082, complete in this genome)]
Step 1: Acetyl-CoA <=> Malonyl-CoA. ATP + Acetyl-CoA + HCO3- <=> ADP + Orthophosphate + Malonyl-CoA (R00742, EC 6.4.1.2). Catalysed by acetyl-CoA carboxylase, biotin carboxylase subunit: accC (E5678_20580); acetyl-CoA carboxylase carboxyl transferase subunit alpha: E5678_02795; acetyl-CoA carboxylase carboxyl transferase subunit beta: E5678_00975; acetyl-CoA carboxylase biotin carboxyl carrier protein: E5678_18775, E5678_20575.
Step 2: Malonyl-CoA <=> Malonyl-[acyl-carrier protein]. Malonyl-CoA + Acyl-carrier protein <=> CoA + Malonyl-[acyl-carrier protein] (R01626, EC 2.3.1.39). Catalysed by [acyl-carrier-protein] S-malonyltransferase: fabD (E5678_00880), E5678_13080.
Step 3: From the substrate of step 1: Acetyl-CoA <=> Acetyl-[acyl-carrier protein]. Reaction R01624. No gene is listed for this step.
Step 4: Acetyl-[acyl-carrier protein] + Malonyl-[acyl-carrier protein] <=> Acetoacetyl-[acp]. Reaction R04355 (E5678_02505, E5678_02560, fabF, E5678_02465), as in step 1 of module M00083.
Alternative to steps 3-4: Acetyl-CoA + Malonyl-[acyl-carrier protein] <=> Acetoacetyl-[acp]. Acetyl-CoA + Malonyl-[acyl-carrier protein] <=> Acetoacetyl-[acp] + CoA + CO2 (R10707, EC 2.3.1.180). Catalysed by 3-oxoacyl-[acyl-carrier-protein] synthase III: E5678_00875, E5678_02530.

[dTDP-L-Rha biosynthesis, Glc-1P => dTDP-L-Rha (module M00793, complete in this genome)]
Step 1: D-Glucose 1-phosphate <=> dTDP-glucose. dTTP + D-Glucose 1-phosphate <=> Diphosphate + dTDP-glucose (R02328, EC 2.7.7.24). Catalysed by glucose-1-phosphate thymidylyltransferase: rfbA (E5678_10000).
Step 2: dTDP-glucose <=> dTDP-4-oxo-6-deoxy-D-glucose. dTDP-glucose <=> dTDP-4-oxo-6-deoxy-D-glucose + H2O (R06513, EC 4.2.1.46). Catalysed by dTDP-glucose 4,6-dehydratase: rfbB (E5678_09990).
Step 3: dTDP-4-oxo-6-deoxy-D-glucose <=> dTDP-4-dehydro-beta-L-rhamnose (R06514, EC 5.1.3.13). Catalysed by dTDP-4-dehydrorhamnose 3,5-epimerase: rfbC (E5678_10005).
Step 4: dTDP-4-dehydro-beta-L-rhamnose <=> dTDP-L-rhamnose. dTDP-L-rhamnose + NADP+ <=> dTDP-4-dehydro-beta-L-rhamnose + NADPH + H+ (R02777, EC 1.1.1.133). Catalysed by dTDP-4-dehydrorhamnose reductase: rfbD (E5678_09995).

[Lipoic acid biosynthesis, plants and bacteria, octanoyl-ACP => dihydrolipoyl-E2/H (module M00881, complete in this genome)]
Step 1: Octanoyl-[acp] <=> [Lipoyl-carrier protein E2]-N6-octanoyl-L-lysine. Octanoyl-[acp] + Lipoyl-carrier protein E2 <=> [Lipoyl-carrier protein E2]-N6-octanoyl-L-lysine + Acyl-carrier protein (R12427, EC 2.3.1.181). Catalysed by lipoyl(octanoyl) transferase: lipB (E5678_15305).
Step 2: [Lipoyl-carrier protein E2]-N6-octanoyl-L-lysine <=> Enzyme N6-(dihydrolipoyl)lysine. [Lipoyl-carrier protein E2]-N6-octanoyl-L-lysine + [Fe-S] cluster scaffold protein carrying a [4Fe-4S]2+ cluster + 2 S-Adenosyl-L-methionine + 2 Reduced [2Fe-2S] ferredoxin + 8 H+ <=> Enzyme N6-(dihydrolipoyl)lysine + [Fe-S] cluster scaffold protein + 2 Hydrogen sulfide + 4 Fe2+ + 2 L-Methionine + 2 5'-Deoxyadenosine + 2 Oxidized [2Fe-2S] ferredoxin (R12423, EC 2.8.1.8). Catalysed by lipoyl synthase: lipA (E5678_15310).
Step 3: From the substrate of step 1: Octanoyl-[acp] <=> [Glycine cleavage system H]-N6-octanoyl-L-lysine. Octanoyl-[acp] + Glycine cleavage system H <=> [Glycine cleavage system H]-N6-octanoyl-L-lysine + Acyl-carrier protein (R12428, EC 2.3.1.181). Catalysed by lipoyl(octanoyl) transferase: lipB.
Step 4: [Glycine cleavage system H]-N6-octanoyl-L-lysine <=> Dihydrolipoylprotein. [Glycine cleavage system H]-N6-octanoyl-L-lysine + [Fe-S] cluster scaffold protein carrying a [4Fe-4S]2+ cluster + 2 S-Adenosyl-L-methionine + 2 Reduced [2Fe-2S] ferredoxin + 8 H+ <=> Dihydrolipoylprotein + [Fe-S] cluster scaffold protein + 2 Hydrogen sulfide + 4 Fe2+ + 2 L-Methionine + 2 5'-Deoxyadenosine + 2 Oxidized [2Fe-2S] ferredoxin (R12424, EC 2.8.1.8). Catalysed by lipoyl synthase: lipA.

[Guanine ribonucleotide degradation, GMP => Urate (module M00959, complete in this genome)]
Step 1: GMP <=> Guanosine. GMP + H2O <=> Guanosine + Orthophosphate (R01227, EC 3.1.3.5). Catalysed by 5'-nucleotidase: E5678_12570; 5'/3'-nucleotidase: surE.
Step 2: Guanosine <=> Guanine. Guanosine + Orthophosphate <=> Guanine + alpha-D-Ribose 1-phosphate (R02147, EC 2.4.2.1). Catalysed by purine-nucleoside/S-methyl-5'-thioadenosine phosphorylase / adenosine deaminase: pgeF; purine/pyrimidine-nucleoside phosphorylase: E5678_10475.
Step 3: Guanine <=> Xanthine. Guanine + H2O <=> Xanthine + Ammonia (R01676, EC 3.5.4.3). Catalysed by guanine deaminase: guaD (E5678_11135).
Step 4: Xanthine <=> Urate. Reaction R02103 (xdhA, xdhB), as in step 7 of module M00958.

[Serine biosynthesis, glycerate-3P => serine (module M00020, complete in this genome)]
Step 1: 3-Phospho-D-glycerate <=> 3-Phosphonooxypyruvate. 3-Phospho-D-glycerate + NAD+ <=> 3-Phosphonooxypyruvate + NADH + H+ (R01513, EC 1.1.1.95). Catalysed by D-3-phosphoglycerate dehydrogenase / 2-oxoglutarate reductase: serA (E5678_03850), E5678_04320.
Step 2: 3-Phosphonooxypyruvate <=> O-Phospho-L-serine. O-Phospho-L-serine + 2-Oxoglutarate <=> 3-Phosphonooxypyruvate + L-Glutamate (R04173, EC 2.6.1.52). Catalysed by phosphoserine aminotransferase: serC (E5678_01800).
Step 3: O-Phospho-L-serine <=> L-Serine. O-Phospho-L-serine + H2O <=> L-Serine + Orthophosphate (R00582, EC 3.1.3.3). Catalysed by phosphoserine phosphatase: serB (E5678_03590).

[Phenylalanine biosynthesis, chorismate => phenylpyruvate => phenylalanine (module M00024, complete in this genome)]
Step 1: Chorismate <=> Prephenate (R01715, EC 5.4.99.5). Catalysed by chorismate mutase / prephenate dehydratase: pheA (E5678_01795).
Step 2: Prephenate <=> Phenylpyruvate. Prephenate <=> Phenylpyruvate + H2O + CO2 (R01373, EC 4.2.1.51). Catalysed by chorismate mutase / prephenate dehydratase: pheA.
Step 3: Phenylpyruvate <=> L-Phenylalanine. L-Phenylalanine + 2-Oxoglutarate <=> Phenylpyruvate + L-Glutamate (R00694, EC 2.6.1.57, 2.6.1.9). Catalysed by histidinol-phosphate aminotransferase: E5678_06890, hisC, E5678_12210; aromatic-amino-acid transaminase: E5678_06605.

[Tyrosine biosynthesis, chorismate => HPP => tyrosine (module M00025, complete in this genome)]
Step 1: Chorismate <=> Prephenate. Reaction R01715 (pheA), as in step 1 of module M00024.
Step 2: Prephenate <=> 3-(4-Hydroxyphenyl)pyruvate. Prephenate + NAD+ <=> 3-(4-Hydroxyphenyl)pyruvate + CO2 + NADH + H+ (R01728, EC 1.3.1.12). Catalysed by prephenate dehydrogenase: E5678_01790.
Step 3: 3-(4-Hydroxyphenyl)pyruvate <=> L-Tyrosine. L-Tyrosine + 2-Oxoglutarate <=> 3-(4-Hydroxyphenyl)pyruvate + L-Glutamate (R00734, EC 2.6.1.57, 2.6.1.9). Catalysed by histidinol-phosphate aminotransferase: E5678_06890, hisC, E5678_12210; aromatic-amino-acid transaminase: E5678_06605.

[Proline biosynthesis, glutamate => proline (module M00015, complete in this genome)]
Step 1: L-Glutamate <=> L-Glutamyl 5-phosphate. ATP + L-Glutamate <=> ADP + L-Glutamyl 5-phosphate (R00239, EC 2.7.2.11). Catalysed by glutamate 5-kinase: E5678_12005.
Step 2: L-Glutamyl 5-phosphate <=> L-Glutamate 5-semialdehyde. L-Glutamate 5-semialdehyde + Orthophosphate + NADP+ <=> L-Glutamyl 5-phosphate + NADPH + H+ (R03313, EC 1.2.1.41). Catalysed by glutamate-5-semialdehyde dehydrogenase: E5678_19340.
Step 3: L-Glutamate 5-semialdehyde <=> (S)-1-Pyrroline-5-carboxylate. L-Glutamate 5-semialdehyde <=> (S)-1-Pyrroline-5-carboxylate + H2O (R03314). Non-enzymatic.
